Glycerophospholipid metabolism in Lacticaseibacillus rhamnosus
Subsystem of Lactobacillus rhamnosus strain 906_LRHA (Tjmoutinho/Lactobacillus), a genome-scale metabolic model of Lacticaseibacillus rhamnosus. It holds 10 reactions and 9 genes.
The model file names no subsystems; reactions are grouped by the subsystem or pathway that their identifiers have in BiGG, VMH, KEGG or MetaCyc, so a group may be only a fragment of its pathway.

- H2O + Glycerophosphocholine => H+ + Glycerol-3-phosphate + Choline in the cytosol. sn-Glycero-3-phosphocholine glycerophosphohydrolase (EC 3.1.4.2, 3.1.4.46), encoded by 47715__SBML_DOTrSBML_DOT__peg_._1101 or 47715__SBML_DOTrSBML_DOT__peg_._2540 or 47715__SBML_DOTrSBML_DOT__peg_._547.
- NADP + Glycerol-3-phosphate <=> NADPH + H+ + Glycerone-phosphate in the cytosol. sn-Glycerol-3-phosphate:NADP+ 2-oxidoreductase (EC 1.1.1.94), encoded by 47715__SBML_DOTrSBML_DOT__peg_._895 or 47715__SBML_DOTrSBML_DOT__peg_._895.
- NAD + Glycerol-3-phosphate <=> NADH + H+ + Glycerone-phosphate in the cytosol. sn-Glycerol-3-phosphate:NAD+ 2-oxidoreductase (EC 1.1.1.8, 1.1.1.94), encoded by 47715__SBML_DOTrSBML_DOT__peg_._895 or 47715__SBML_DOTrSBML_DOT__peg_._895.
- Glycerone-phosphate + Acyl-CoA <=> CoA + Acylglycerone phosphate in the cytosol. Acyl-CoA:glycerone-phosphate O-acyltransferase (EC 2.3.1.42), encoded by 47715__SBML_DOTrSBML_DOT__peg_._2434.
- FAD + H+ + Glycerol-3-phosphate <=> Glycerone-phosphate + FADH2 in the cytosol. sn-Glycerol-3-phosphate:(acceptor) 2-oxidoreductase (EC 1.1.5.3, 1.1.99.5), encoded by 47715__SBML_DOTrSBML_DOT__peg_._912.
- H2O + Glycerophosphoethanolamine <=> H+ + Glycerol-3-phosphate + Aminoethanol in the cytosol. sn-Glycero-3-phosphoethanolamine glycerophosphohydrolase (EC 3.1.4.2, 3.1.4.46), encoded by 47715__SBML_DOTrSBML_DOT__peg_._1101 or 47715__SBML_DOTrSBML_DOT__peg_._2540 or 47715__SBML_DOTrSBML_DOT__peg_._547.
- CTP + Glycerol-3-phosphate => PPi + CDPglycerol in the cytosol. CTP:sn-glycerol-3-phosphate cytidylyltransferase (EC 2.7.7.39), no gene assigned.
- Aminoethanol <=> NH3 + Acetaldehyde in the cytosol. ethanolamine ammonia-lyase (acetaldehyde-forming) (EC 4.3.1.7), encoded by 47715__SBML_DOTrSBML_DOT__peg_._1618.
- ATP + Choline <=> ADP + H+ + Phosphocholine in the cytosol. ATP:choline phosphotransferase (EC 2.7.1.32), encoded by 47715__SBML_DOTrSBML_DOT__peg_._2079.
- CTP + Phosphoethanolamine <=> PPi + CDPethanolamine in the cytosol. CTP:ethanolamine-phosphate cytidylyltransferase (EC 2.7.7.14), encoded by 47715__SBML_DOTrSBML_DOT__peg_._1543.